Model Exported from COBRA Toolbox (emilpaulitz/PCM): MetaCyc:jasmonic acid biosynthesis
Organism: an organism or community that the file does not name
8 reactions and 8 genes.

1. 13-lipoperoxidase, EC 1.13.11.12
   O2, oxygen [chloroplast] + [FA0101] FA 18:3(9Z,12Z,15Z) [chloroplastMembrane] => [FA0200] FA 18:3;O2 [(9Z,11E,15Z)-(13S)-Hydroperoxyoctadeca-9,11,15-trienoate] [chloroplastMembrane]
   Genes: ATBla_1_1G60030

2. Allene oxide synthase, EC 4.2.1.92
   [FA0200] FA 18:3;O2 [(9Z,11E,15Z)-(13S)-Hydroperoxyoctadeca-9,11,15-trienoate] [chloroplastMembrane] => [FA0200] FA 18:4;O [(9Z)-(13S)-12,13-Epoxyoctadeca-9,11,15-trienoate] [chloroplastMembrane] + H2O, water [chloroplast]
   Genes: ATBla_1_1G22160

3. Allene oxide cyclase, EC 5.3.99.6
   [FA0200] FA 18:4;O [(9Z)-(13S)-12,13-Epoxyoctadeca-9,11,15-trienoate] => [FA0201] FA 18:4;O [(15Z)-12-Oxophyto-10,15-dienoate]  (chloroplastMembrane)
   Genes: ATBla_1_3G34750

4. Allene oxide cyclase, EC 5.3.99.6
   [FA0200] FA 18:4;O [(9Z)-(13S)-12,13-Epoxyoctadeca-9,11,15-trienoate] => [FA0201] FA 18:4;O [(15Z)-12-Oxophyto-10,15-dienoate]  (chloroplastMembrane)
   Genes: ATBla_1_3G34760

5. Allene oxide cyclase, EC 5.3.99.6
   [FA0200] FA 18:4;O [(9Z)-(13S)-12,13-Epoxyoctadeca-9,11,15-trienoate] => [FA0201] FA 18:4;O [(15Z)-12-Oxophyto-10,15-dienoate]  (chloroplastMembrane)
   Genes: ATBla_1_3G34770

6. Allene oxide synthase, EC 4.2.1.92
   [FA0200] FA 18:3;O2 [(9Z,11E,15Z)-(13S)-Hydroperoxyoctadeca-9,11,15-trienoate] [chloroplastMembrane] => [FA0200] FA 18:4;O [(9Z)-(13S)-12,13-Epoxyoctadeca-9,11,15-trienoate] [chloroplastMembrane] + H2O, water [chloroplast]
   Genes: ATBla_1_5G41830

7. 13-lipoperoxidase, EC 1.13.11.12
   O2, oxygen [chloroplast] + [FA0101] FA 18:3(9Z,12Z,15Z) [chloroplastMembrane] => [FA0200] FA 18:3;O2 [(9Z,11E,15Z)-(13S)-Hydroperoxyoctadeca-9,11,15-trienoate] [chloroplastMembrane]
   Genes: ATBla_1_1G64760

8. 13-lipoperoxidase, EC 1.13.11.12
   O2, oxygen [chloroplast] + [FA0101] FA 18:3(9Z,12Z,15Z) [chloroplastMembrane] => [FA0200] FA 18:3;O2 [(9Z,11E,15Z)-(13S)-Hydroperoxyoctadeca-9,11,15-trienoate] [chloroplastMembrane]
   Genes: ATBla_1_3G41240

Genes: ATBla_1_1G22160, ATBla_1_5G41830, ATBla_1_3G34750, ATBla_1_3G34760, ATBla_1_3G34770, ATBla_1_1G60030, ATBla_1_1G64760, ATBla_1_3G41240